communityA_484018_6_modelXA_742823_3_model (LuisSoares/MMinte): genome-scale metabolic model of Phocaeicola plebeius DSM 17135
File communityA_484018_6_modelXA_742823_3_model.xml in the GitHub repository LuisSoares/MMinte.

The model has 2500 reactions, 2662 metabolites and 1378 genes. Metabolites by compartment: cytosol_0 2372, extracellular_0 160, compartment u 130.
The model file names no subsystems; reactions are grouped by the subsystem or pathway that their identifiers have in BiGG, VMH, KEGG or MetaCyc, so a group may be only a fragment of its pathway.

Subsystems (reactions, genes):
- Reactions with no subsystem: 2013, 1232
- Transport: 357, 150
- Exchange and demand reactions: 130, 0

Biomass reaction GramNegativeBiomass auto biomass: 35.5403 H2O + 40.1102 ATP + 0.00309647 NAD + 0.00309647 NADP + 0.00309647 CoA + 0.00309647 FAD + 0.00309647 Pyridoxal phosphate + 0.00309647 S Adenosyl L methionine + 0.219088 L Glutamate + 0.00309647 Heme + 0.00309647 Mn2 + 0.50987 Glycine + 0.00309647 Zn2 + 0.427934 L Alanine + 0.135407 GTP + 0.285438 L Lysine + 0.200831 L Aspartate + 0.00309647 GSH + 0.00309647 Sulfate + 0.246697 L Arginine + 0.0841036 CTP + 0.219088 L Glutamine + 0.179456 L Serine + 0.00309647 TPP + 0.00309647 Cu2 + 0.127801 L Methionine + 0.0908319 UTP + 0.00309647 Ca2 + 0.0472019 L Tryptophan + 0.154519 L Phenylalanine + 0.120677 L Tyrosine + 0.0761465 L Cysteine + 0.00309647 Tetrahydrofolate + 0.00309647 Cl + 0.375389 L Leucine + 0.0178481 dATP + 0.00309647 Putrescine + 0.0792636 L Histidine + 0.184355 L Proline + 0.200831 L Asparagine + 0.00309647 Co2 + 0.352233 L Valine + 0.211073 L Threonine + 0.00309647 Calomide + 0.00309647 10 Formyltetrahydrofolate + 0.00309647 K + 0.00309647 Riboflavin + 0.0141952 dGTP + 0.00309647 Mg + 0.00309647 Spermidine + 0.241799 L Isoleucine + 0.00309647 5 Methyltetrahydrofolate + 0.0141952 dCTP + 0.0178481 TTP + 0.00309647 Siroheme + 0.0250106 Bactoprenyl diphosphate + 0.00309647 Fe2 + 0.00309647 fe3 + 0.00309647 ACP + 0.00309647 2 Demethylmenaquinone 8 + 0.0250106 core oligosaccharide lipid A + 0.00309647 Menaquinone 8 + 0.010648 phosphatidylethanolamine dioctadecanoyl + 0.010648 Phosphatidylglycerol dioctadecanoyl + 0.00309647 Ubiquinone 8 + 0.0250106 Peptidoglycan polymer n subunits + 0.010648 Diisoheptadecanoylphosphatidylethanolamine + 0.010648 Dianteisoheptadecanoylphosphatidylethanolamine + 0.010648 Diisoheptadecanoylphosphatidylglycerol + 0.010648 Dianteisoheptadecanoylphosphatidylglycerol + 0.010648 Stearoylcardiolipin B subtilis + 0.010648 Isoheptadecanoylcardiolipin B subtilis + 0.010648 Anteisoheptadecanoylcardiolipin B subtilis + Protein biosynthesis + DNA replication + RNA transcription => 40 ADP + 39.9969 Phosphate + 0.484605 PPi + 40 H + 0.00309647 Dimethylbenzimidazole + 0.00309647 Cobinamide + Biomass + 0.00309647 apo ACP + 0.0250106 Peptidoglycan polymer n 1 subunits

Biomass reaction GramNegativeBiomass auto biomass: 35.5403 H2O + 40.1102 ATP + 0.00309647 NAD + 0.00309647 NADP + 0.00309647 CoA + 0.00309647 FAD + 0.00309647 Pyridoxal phosphate + 0.00309647 S Adenosyl L methionine + 0.219088 L Glutamate + 0.00309647 Heme + 0.00309647 Mn2 + 0.50987 Glycine + 0.00309647 Zn2 + 0.427934 L Alanine + 0.135407 GTP + 0.285438 L Lysine + 0.200831 L Aspartate + 0.00309647 GSH + 0.00309647 Sulfate + 0.246697 L Arginine + 0.0841036 CTP + 0.219088 L Glutamine + 0.179456 L Serine + 0.00309647 TPP + 0.00309647 Cu2 + 0.127801 L Methionine + 0.0908319 UTP + 0.00309647 Ca2 + 0.0472019 L Tryptophan + 0.154519 L Phenylalanine + 0.120677 L Tyrosine + 0.0761465 L Cysteine + 0.00309647 Tetrahydrofolate + 0.00309647 Cl + 0.375389 L Leucine + 0.0123024 dATP + 0.00309647 Putrescine + 0.0792636 L Histidine + 0.184355 L Proline + 0.200831 L Asparagine + 0.00309647 Co2 + 0.352233 L Valine + 0.211073 L Threonine + 0.00309647 Calomide + 0.00309647 10 Formyltetrahydrofolate + 0.00309647 K + 0.00309647 Riboflavin + 0.0197351 dGTP + 0.00309647 Mg + 0.00309647 Spermidine + 0.241799 L Isoleucine + 0.00309647 5 Methyltetrahydrofolate + 0.0197351 dCTP + 0.0123024 TTP + 0.00309647 Siroheme + 0.0250106 Bactoprenyl diphosphate + 0.00309647 Fe2 + 0.00309647 fe3 + 0.00309647 ACP + 0.00309647 2 Demethylmenaquinone 8 + 0.0250106 core oligosaccharide lipid A + 0.00309647 Menaquinone 8 + 0.010648 phosphatidylethanolamine dioctadecanoyl + 0.010648 Phosphatidylglycerol dioctadecanoyl + 0.00309647 Ubiquinone 8 + 0.0250106 Peptidoglycan polymer n subunits + 0.010648 Diisoheptadecanoylphosphatidylethanolamine + 0.010648 Dianteisoheptadecanoylphosphatidylethanolamine + 0.010648 Diisoheptadecanoylphosphatidylglycerol + 0.010648 Dianteisoheptadecanoylphosphatidylglycerol + 0.010648 Stearoylcardiolipin B subtilis + 0.010648 Isoheptadecanoylcardiolipin B subtilis + 0.010648 Anteisoheptadecanoylcardiolipin B subtilis + Protein biosynthesis + DNA replication + RNA transcription => 40 ADP + 39.9969 Phosphate + 0.484593 PPi + 40 H + 0.00309647 Dimethylbenzimidazole + 0.00309647 Cobinamide + Biomass + 0.00309647 apo ACP + 0.0250106 Peptidoglycan polymer n 1 subunits